Reactions with no subsystem in an organism or community that the file does not name (part 4 of 7)
Subsystem of Afipia (asaldivar93/cobra), a genome-scale metabolic model of an organism or community that the file does not name. It holds 1275 reactions and 2861 genes.

511. _RXN_9380_Afia
   PROTON cy + (2S)-2-ammonio-4-[(3-ammoniopropyl)ammonio]butanoate => 1,7-diamino-4-azaheptane + CO2  (cytosol)
   Genes: G-10629 or G-12134 or G-12136

512. _RXN_10040_Afia
   3-hydroxycinnamic acid + O2 + Nicotinamide adenine dinucleotide - reduced + PROTON cy => 2,3-dihydroxicinnamic acid + H2O + Nicotinamide adenine dinucleotide  (cytosol)
   Genes: M010

513. _RXN_12073_Afia
   2,3-dihydroxicinnamic acid + O2 => 2-Hydroxy-6-ketononatrienedioate + PROTON cy  (cytosol)
   Genes: M011

514. _RXN_12070_Afia
   2-Hydroxy-6-ketononatrienedioate + H2O => (2Z)-2-hydroxypenta-2,4-dienoic acid + Fumarate + PROTON cy  (cytosol)
   Genes: M012

515. _MALEATE_ISOMERASE_RXN_Afia
   Maleate <=> Fumarate  (cytosol)
   Genes: G-80470 or G-11929 or G1G01-4207 or G-43957 or G-43970

516. _ASPARTASE_RXN_Afia
   Ammonia + Fumarate => 1-deoxy-1-(N6-lysino)-D-fructose  (cytosol)
   Genes: EG10095

517. _ASPARTATEKIN_RXN_Afia
   1-deoxy-1-(N6-lysino)-D-fructose + ATP => 4-Phospho-L-aspartate + ADP  (cytosol)
   Genes: G-55014 or G-4962 or G-4961 or G-5062 or G-5061 or G-5063 or AT3G02020 or G-58240 or BSU16760 or EG10590 or EG10998 or EG10550

518. _ADENYLOSUCCINATE_SYNTHASE_RXN_Afia
   1-deoxy-1-(N6-lysino)-D-fructose + IMP + GTP => 2 PROTON cy + N6-(1,2-Dicarboxyethyl)-AMP + Phosphate + GDP  (cytosol)
   Genes: YNL220W or AT3G57610 or EG10790

519. _AMPSYN_RXN_Afia
   N6-(1,2-Dicarboxyethyl)-AMP => Fumarate + AMP  (cytosol)
   Genes: YLR359W or HS02059 or G-34506 or EG11314

520. _RXN_15742_Afia
   4-(beta-D-ribofuranosyl)-N-succinylaminobenzene 5'-phosphate <=> (1S)-1-(4-aminophenyl)-1,4-anhydro-5-O-phosphonato-D-ribitol + Fumarate  (cytosol)
   Genes: G-34506

521. _RXN_15734_Afia
   (1S)-1-(4-aminophenyl)-1,4-anhydro-5-O-phosphonato-D-ribitol + CPD-16954 => CPD-16955 + Diphosphate  (cytosol)
   Genes: G-11141

522. _RXN_10010_Afia
   CPD-16955 + A(H2) <=> CPD-10767 + A  (cytosol)

523. _RXN_9228_Afia
   2-methoxy-3-methyl-6-all-trans-heptaprenyl-1,4-benzoquinol + O2 + A(H2) <=> 2-heptaprenyl-3-methyl-5-hydroxy-6-methoxy-1,4-benzoquinol + H2O + A  (cytosol)

524. _RXN_9243_Afia
   2-methoxy-3-methyl-6-all-trans-nonaprenyl-1,4-benzoquinol + O2 + A(H2) <=> 3-demethylubiquinol-9 + H2O + A  (cytosol)
   Genes: G-10591 or G-10592

525. _RXN_9236_Afia
   2-decaprenyl-6-methoxy-3-methyl-1,4-benzoquinol + O2 + A(H2) <=> 2-decaprenyl-5-hydroxy-6-methoxy-3-methyl-1,4-benzoquinol + H2O + A  (cytosol)
   Genes: HS09521 or G-55031

526. _RXN_12104_Afia
   an epoxyqueuosine at position 34 of a tRNA containing GUN anticodon + A(H2) <=> a queuosine34 in tRNA + A + H2O  (cytosol)
   Genes: G12WB-675 or HP0100 or G7843

527. _OCTAPRENYL_METHYL_METHOXY_BENZOQ_OH_RXN_Afia
   2-Octaprenyl-3-methyl-6-methoxy- 1,4-benzoquinol + O2 + A(H2) <=> 2-Octaprenyl-3-methyl-5-hydroxy-6-methoxy-1,4-benzoquinol + H2O + A  (cytosol)
   Genes: G-55024 or G6365

528. _RXN_15198_Afia
   Tyramine + A + H2O => 4-Hydroxyphenylacetaldehyde + A(H2) + Ammonia  (cytosol)

529. _RXN_15339_Afia
   a trans-delta20-39-hydroxy-40-methyl-C60:1-[acp] + A <=> a trans-delta20-39-oxo-40-methyl-C60:1-[acp] + A(H2)  (cytosol)
   Genes: G185E-4279

530. _RXN_15338_Afia
   a cis-delta21-39-hydroxy-40-methyl-C59:1-[acp] + A <=> a cis-delta21-39-oxo-40-methyl-C59:1-[acp] + A(H2)  (cytosol)
   Genes: G185E-4279

531. _RXN1G_1530_Afia
   3-oxo-C87-trans-keto-mycolate-pks13 + A(H2) <=> C87-trans-keto-mycolate-pks13 + A  (cytosol)
   Genes: G185E-6745

532. _RXN1G_1529_Afia
   3-oxo-C86-cis-keto-mycolate-pks13 + A(H2) <=> C86-cis-keto-mycolate-pks13 + A  (cytosol)
   Genes: G185E-6745

533. _RXN1G_1528_Afia
   3-oxo-C86-trans-methoxy-mycolate-pks13 + A(H2) <=> C86-trans-methoxy-mycolate-pks13 + A  (cytosol)
   Genes: G185E-6745

534. _RXN1G_1527_Afia
   3-oxo-C85-cis-methoxy-mycolate-pks13 + A(H2) <=> C85-cis-methoxy-mycolate-pks13 + A  (cytosol)
   Genes: G185E-6745

535. _RXN1G_1486_Afia
   3-oxo-C78-alpha-mycolate-pks13 + A(H2) <=> C78-alpha-mycolate-pks13 + A  (cytosol)
   Genes: G185E-6745

536. _RXN_6081_Afia
   (S)-2-Acetolactate + A + PROTON cy => Diacetyl + CO2 + A(H2)  (cytosol)

537. _RXN_11036_Afia
   Diacetyl + Nicotinamide adenine dinucleotide - reduced + PROTON cy => R Acetoin + Nicotinamide adenine dinucleotide  (cytosol)
   Genes: YAL060W

538. _RR_BUTANEDIOL_DEHYDROGENASE_RXN_Afia
   R Acetoin + Nicotinamide adenine dinucleotide - reduced + PROTON cy <=> (2R,3R)-butane-2,3-diol + Nicotinamide adenine dinucleotide  (cytosol)
   Genes: YAL060W

539. _RXN_11035_Afia
   R Acetoin + Nicotinamide adenine dinucleotide - reduced + PROTON cy <=> (2R,3S)-butane-2,3-diol + Nicotinamide adenine dinucleotide  (cytosol)
   Genes: G-6713 or G-17774

540. _RXN_11034_Afia
   (3S)-3-hydroxybutan-2-one + Nicotinamide adenine dinucleotide - reduced + PROTON cy <=> (2R,3S)-butane-2,3-diol + Nicotinamide adenine dinucleotide  (cytosol)
   Genes: YAL060W

541. _RXN_11032_Afia
   Diacetyl + Nicotinamide adenine dinucleotide - reduced + PROTON cy => (3S)-3-hydroxybutan-2-one + Nicotinamide adenine dinucleotide  (cytosol)
   Genes: G-6713 or G-6763 or G-17774 or EG12133

542. _SS_BUTANEDIOL_DEHYDROGENASE_RXN_Afia
   (3S)-3-hydroxybutan-2-one + Nicotinamide adenine dinucleotide - reduced + PROTON cy <=> (2S,3S)-butane-2,3-diol + Nicotinamide adenine dinucleotide  (cytosol)
   Genes: G-6763 or G-6731 or G-17774

543. _RXN_11738_Afia
   2-hydroxy-3-sulfopropanoic acid + A <=> 3spyr + A(H2)  (cytosol)
   Genes: G-12225

544. _RXN_11737_Afia
   3spyr + L-Glutamate => L-Cysteate + 2-Oxoglutarate  (cytosol)
   Genes: G-12235 or G-12236

545. _GLUTAMATE_SYNTHASE_NADH_RXN_Afia
   2-Oxoglutarate + L-Glutamine + Nicotinamide adenine dinucleotide - reduced + PROTON cy => 2 L-Glutamate + Nicotinamide adenine dinucleotide  (cytosol)
   Genes: YDL171C

546. _GMP_SYN_GLUT_RXN_Afia
   (9-D-Ribosylxanthine)-5'-phosphate + H2O + L-Glutamine + ATP <=> 2 PROTON cy + L-Glutamate + GMP + Diphosphate + AMP  (cytosol)
   Genes: EG10420 or YMR217W

547. _R341_RXN_Afia
   2 ATP + Hydrogenobyrinate + 2 L-Glutamine + 2 H2O <=> 2 ADP + Hydrogenobyrinate a,c diamide + 2 L-Glutamate + 2 PROTON cy + 2 Phosphate  (cytosol)
   Genes: G-487

548. _R342_RXN_Afia
   Hydrogenobyrinate a,c diamide + Co2+ + ATP + H2O <=> 3 PROTON cy + Cob(II)yrinate a,c diamide + ADP + Phosphate  (cytosol)
   Genes: G-491 or G-492 or G-504

549. _RXN_19344_Afia
   Cob(II)yrinate a,c diamide + a <=> cob(II)yrinate a,c-diamide-[corrinoid adenosyltranferase]  (cytosol)
   Genes: G-10061 or G-505

550. _R343_RXN_Afia
   2 cob(II)yrinate a,c-diamide-[corrinoid adenosyltranferase] + Flavin adenine dinucleotide reduced <=> 2 cob(I)yrinate a,c-diamide-[corrinoid adenosyltranferase] + Flavin adenine dinucleotide oxidized + 2 PROTON cy  (cytosol)
   Genes: G-10072 or G-11349

551. _R344_RXN_Afia
   2 ATP + 2 cob(I)yrinate a,c-diamide-[corrinoid adenosyltranferase] <=> 2 Adenosyl cobyrinate a,c diamide + 2 a + 2 Inorganic triphosphate  (cytosol)
   Genes: G-10061 or G-505

552. _R345_RXN_Afia
   4 ATP + Adenosyl cobyrinate a,c diamide + 4 L-Glutamine + 4 H2O <=> 4 ADP + Adenosyl-cobyric acid + 4 L-Glutamate + 4 PROTON cy + 4 Phosphate  (cytosol)
   Genes: G-506 or G-10064

553. _RXN_6261_Afia
   ATP + Adenosyl-cobyric acid + D-1-Aminopropan-2-ol O-phosphate <=> ADP + Adenosyl cobinamide phosphate + Phosphate + PROTON cy  (cytosol)
   Genes: G-10069 or G-501 or G-11344

554. _COBINAMIDEKIN_RXN_Afia
   5'-deoxy-5'-adenosylcobinamide + ATP <=> PROTON cy + Adenosyl cobinamide phosphate + ADP  (cytosol)
   Genes: G-502 or G-10056

555. _COBINPGUANYLYLTRANS_RXN_Afia
   PROTON cy + Adenosyl cobinamide phosphate + GTP <=> Adenosine-GDP-cobinamide + Diphosphate  (cytosol)
   Genes: G-502 or G-10056 or G-11343

556. _RXN_12072_Afia
   Trans-Cinnamate + Nicotinamide adenine dinucleotide - reduced + O2 + PROTON cy => 3-[(5R,6S)-5,6-dihydroxycyclohexa-1,3-dien-1-yl]prop-2-enoic acid + Nicotinamide adenine dinucleotide  (cytosol)
   Genes: M009 or M015 or G7336 or G7334

557. _RXN_12071_Afia
   3-[(5R,6S)-5,6-dihydroxycyclohexa-1,3-dien-1-yl]prop-2-enoic acid + Nicotinamide adenine dinucleotide => 2,3-dihydroxicinnamic acid + Nicotinamide adenine dinucleotide - reduced + PROTON cy  (cytosol)
   Genes: G7335

558. _RXN0_4022_Afia
   7-cyano-7-carbaguanine + 2 Nicotinamide adenine dinucleotide phosphate - reduced + 3 PROTON cy <=> 7-aminomethyl-7-deazaguanine + 2 Nicotinamide adenine dinucleotide phosphate  (cytosol)
   Genes: G7452

559. _RXN0_1321_Afia
   Guanine34-in-tRNAs + 7-aminomethyl-7-deazaguanine <=> a 7-aminomethyl-7-deazaguanine at position 34 of a tRNA containing GUN anticodon + Guanine  (cytosol)
   Genes: G12WB-2962 or EG10996

560. _RXN_12093_Afia
   7-deaza-7-carboxyguanine + Ammonia + ATP <=> PROTON cy + 7-cyano-7-carbaguanine + ADP + Phosphate + H2O  (cytosol)
   Genes: BSU13720 or G6245

561. _RXN0_6575_Afia
   PROTON cy + 6-carboxy-5,6,7,8-tetrahydropterin => 7-deaza-7-carboxyguanine + Ammonia  (cytosol)
   Genes: BSU13740

562. _3_OCTAPRENYL_4_OHBENZOATE_DECARBOX_RXN_Afia
   PROTON cy + 3-Octaprenyl-4-hydroxybenzoate => 2-Octaprenylphenol + CO2  (cytosol)
   Genes: G-44163 or EG11396

563. _2_OCTAPRENYLPHENOL_HYDROX_RXN_Afia
   2-Octaprenylphenol + O2 + Nicotinamide adenine dinucleotide phosphate - reduced + PROTON cy => 2-Octaprenyl-6-hydroxyphenol + H2O + Nicotinamide adenine dinucleotide phosphate  (cytosol)
   Genes: G-55024 or EG11333

564. _RXN_12235_Afia
   CPD-13163 + Acetyl-CoA <=> PROTON cy + GDP-2,4-diacetamido-2,4,6-trideoxy-alpha-D-glucopyranose(2-) + Coenzyme A  (cytosol)
   Genes: G-12620

565. _RXN_12236_Afia
   GDP-2,4-diacetamido-2,4,6-trideoxy-alpha-D-glucopyranose(2-) + H2O => 2,4-diacetamido-2,4,6-trideoxy-alpha-D-mannopyranose + GDP + PROTON cy  (cytosol)
   Genes: G-12621

566. _RXN_12238_Afia
   2,4-diacetamido-2,4,6-trideoxy-alpha-D-mannopyranose + Phosphoenolpyruvate + H2O => (6S)-5-acetamido-6-[(1R,2R)-1-acetamido-2-hydroxypropyl]-3,5-dideoxy-alpha-L-threo-hex-2-ulopyranosonate + Phosphate  (cytosol)
   Genes: G-12622 or G-15417

567. _RXN_12239_Afia
   CTP + (6S)-5-acetamido-6-[(1R,2R)-1-acetamido-2-hydroxypropyl]-3,5-dideoxy-alpha-L-threo-hex-2-ulopyranosonate => CMP-N,N-diacetyllegionaminate + Diphosphate  (cytosol)
   Genes: G-12623 or G-15418

568. _MANNKIN_RXN_Afia
   D-Mannose + ATP <=> D-mannopyranose 6-phosphate + ADP + PROTON cy  (cytosol)
   Genes: G-9868 or EG11288

569. _PHOSMANMUT_RXN_Afia
   D-mannopyranose 6-phosphate <=> 1-O-phosphono-alpha-D-mannopyranose  (cytosol)
   Genes: G-151 or G-10180 or AT2G45790 or G-43921 or EG10162

570. _MANNPISOM_RXN_Afia
   Beta-D-Fructose 6-phosphate <=> D-mannopyranose 6-phosphate  (cytosol)
   Genes: G-10181 or G-10182 or G-58750 or EG10566

571. _111292_RXN_Afia
   1,5-Anhydro-D-fructose + Nicotinamide adenine dinucleotide - reduced + PROTON cy <=> (2R,3S,4R,5R)-2-(hydroxymethyl)oxane-3,4,5-triol + Nicotinamide adenine dinucleotide  (cytosol)
   Genes: G-12574

572. _RXN_13064_Afia
   (2R,3S,4R,5R)-2-(hydroxymethyl)oxane-3,4,5-triol + O2 + Flavin adenine dinucleotide reduced => D-Mannose + Flavin adenine dinucleotide oxidized + H2O  (cytosol)

573. _RXN_13198_Afia
   Propanal + Nicotinamide adenine dinucleotide - reduced + PROTON cy => 1-Propanol + Nicotinamide adenine dinucleotide  (cytosol)
   Genes: STM2052 or G3O-32155

574. _RXN_13615_Afia
   Decanoyl CoA + ETF-Oxidized + PROTON cy => Trans-Dec-2-enoyl-CoA + ETF-Reduced  (cytosol)
   Genes: G-15308 or HS04089

575. _RXN_13616_Afia
   Trans-Dec-2-enoyl-CoA + H2O => (S)-3-Hydroxydecanoyl-CoA  (cytosol)
   Genes: G-15310

576. _RXN_12490_Afia
   (S)-3-Hydroxydecanoyl-CoA + Nicotinamide adenine dinucleotide => 3-Oxodecanoyl-CoA + Nicotinamide adenine dinucleotide - reduced + PROTON cy  (cytosol)
   Genes: G-15310

577. _RXN_13617_Afia
   3-Oxodecanoyl-CoA + Coenzyme A => Octanoyl-CoA (n-C8:0CoA) + Acetyl-CoA  (cytosol)
   Genes: G-15309

578. _RXN_8807_Afia
   Succinate + Acetyl-CoA => Succinyl-CoA + Acetate  (cytosol)
   Genes: G-10131 or G-10253 or G-15976 or G-17807

579. _METHYLMALONYL_COA_MUT_RXN_Afia
   Succinyl-CoA <=> (R)-Methylmalonyl-CoA  (cytosol)
   Genes: G-9958 or G-9957 or G-10362 or G-10487 or G-10486 or G-15077 or G-15078 or HS07322 or EG11444

580. _SUCCCOASYN_RXN_Afia
   Succinate + Coenzyme A + ATP <=> Succinyl-CoA + ADP + Phosphate  (cytosol)
   Genes: G-10133 or G-10132 or G-10138 or G-10137 or HS08877 or HS06116 or G185E-5106 or G185E-5107 or G-18025 or G-18026 or EG10981 or EG10982

581. _TDPFUCACTRANS_RXN_Afia
   UIVJXHWSIFBBCY-FQLHZTMTSA-M + Acetyl-CoA <=> PROTON cy + YHXQWYBLXUELDA-HYPDDMKDSA-L + Coenzyme A  (cytosol)
   Genes: EG11455

582. _RXN_7657_Afia
   PROTON cy + 2 methylpropanal + Nicotinamide adenine dinucleotide - reduced <=> Isobutyl alcohol + Nicotinamide adenine dinucleotide  (cytosol)
   Genes: YDL168W or YOL086C or YMR303C or YMR083W or YGL256W or YBR145W

583. _RXN_7643_Afia
   3-Methyl-2-oxobutanoate + PROTON cy => 2 methylpropanal + CO2  (cytosol)
   Genes: G-10082 or YGR087C or YLR134W or YLR044C

584. _ACETOLACTREDUCTOISOM_RXN_Afia
   (S)-2-Acetolactate + Nicotinamide adenine dinucleotide phosphate - reduced + PROTON cy => (R)-2,3-Dihydroxy-3-methylbutanoate + Nicotinamide adenine dinucleotide phosphate  (cytosol)
   Genes: G-34522 or EG10495

585. _DIHYDROXYISOVALDEHYDRAT_RXN_Afia
   (R)-2,3-Dihydroxy-3-methylbutanoate => 3-Methyl-2-oxobutanoate + H2O  (cytosol)
   Genes: G-9240 or G-34523 or EG10496

586. _2_ISOPROPYLMALATESYN_RXN_Afia
   3-Methyl-2-oxobutanoate + Acetyl-CoA + H2O <=> PROTON cy + 3-Carboxy-3-hydroxy-4-methylpentanoate + Coenzyme A  (cytosol)
   Genes: EG11226

587. _3_ISOPROPYLMALISOM_RXN_Afia
   3-Carboxy-3-hydroxy-4-methylpentanoate <=> 2-Isopropylmaleate + H2O  (cytosol)
   Genes: G-9233 or G-9232 or G-10404 or G-10403 or G-14983

588. _RXN_8991_Afia
   2-Isopropylmaleate + H2O <=> 3-Carboxy-2-hydroxy-4-methylpentanoate  (cytosol)
   Genes: G-9233 or G-9232 or G-10404 or G-10403

589. _3_ISOPROPYLMALDEHYDROG_RXN_Afia
   3-Carboxy-2-hydroxy-4-methylpentanoate + Nicotinamide adenine dinucleotide <=> 3-Carboxy-4-methyl-2-oxopentanoate + Nicotinamide adenine dinucleotide - reduced + PROTON cy  (cytosol)
   Genes: YCL018W or AT5G14200 or G-9234 or G-10405 or G-16018 or G6986 or EG11577

590. _RXN_7800_Afia
   PROTON cy + 3-Carboxy-4-methyl-2-oxopentanoate => 4-Methyl-2-oxopentanoate + CO2  (cytosol)
   Genes: YCL018W or AT5G14200 or G-9234 or G-10405 or G-16018 or G6986 or EG11577

591. _ACETOLACTSYN_RXN_Afia
   PROTON cy + 2 Pyruvate => (S)-2-Acetolactate + CO2  (cytosol)
   Genes: G-6663 or G-9238 or G-9236 or G-11666 or G-34518 or G-34519 or EG10501 or G8221 or EG10502 or EG10494 or EG10499 or EG10500

592. _ACETOLACTATE_DECARBOXYLASE_RXN_Afia
   PROTON cy + (S)-2-Acetolactate => R Acetoin + CO2  (cytosol)
   Genes: G-6681 or G-6682 or G-15409

593. _RXN0_723_Afia
   Formate + CTP + PROTON cy => DCTP + CO2 + H2O  (cytosol)
   Genes: EG11417

594. _DCDPKIN_RXN_Afia
   DCDP + ATP <=> DCTP + ADP  (cytosol)
   Genes: HS04463 or HS00300 or AT4G09320 or YKL067W or EG10650 or EG10032

595. _DCTP_DEAM_RXN_Afia
   PROTON cy + H2O + DCTP => Ammonia + DUTP  (cytosol)
   Genes: G-12116 or EG11418

596. _DUDPKIN_RXN_Afia
   DUDP + ATP <=> DUTP + ADP  (cytosol)
   Genes: HS04463 or HS00300 or AT4G09320 or YKL067W or EG10650

597. _DUTP_PYROP_RXN_Afia
   DUTP + H2O => PROTON cy + DUMP + Diphosphate  (cytosol)
   Genes: G-12118 or HS05235 or AT3G46940 or G7164 or EG10251

598. _RXN0_724_Afia
   Formate + UTP + PROTON cy => DUTP + CO2 + H2O  (cytosol)
   Genes: EG11417

599. _CYTIDEAM_RXN_Afia
   PROTON cy + H2O + Deoxycytidine => Deoxyuridine + Ammonia  (cytosol)
   Genes: HS08334 or AT2G19570 or YLR245C or BSU25300 or EG10137

600. _DURIDKI_RXN_Afia
   Deoxyuridine + ATP => PROTON cy + DUMP + ADP  (cytosol)
   Genes: G-15530 or HS09420 or HS09657 or AT5G23070 or AT3G07800 or AT1G72040 or GJAJ-5254 or EG10994

601. _RXN_7573_Afia
   6-Hydroxynicotinate + Nicotinamide adenine dinucleotide - reduced + 2 PROTON cy + O2 => 2,5-Dihydroxypyridine + Nicotinamide adenine dinucleotide + CO2 + H2O  (cytosol)
   Genes: G1G01-4209

602. _113119_RXN_Afia
   2,5-Dihydroxypyridine + O2 => PROTON cy + N-Formyl maleamic acid  (cytosol)
   Genes: G-80467 or G1G01-4210 or G-43959 or G-43971

603. _RXN_11318_Afia
   N-Formyl maleamic acid + H2O => PROTON cy + Maleamate + Formate  (cytosol)
   Genes: G-80468 or G1G01-4208 or G-43958 or G-43969

604. _RXN0_745_Afia
   Formate + ATP + PROTON cy => CO2 + DATP + H2O  (cytosol)
   Genes: EG11417

605. _DADPKIN_RXN_Afia
   DADP + ATP <=> DATP + ADP  (cytosol)
   Genes: HS04463 or HS00300 or AT4G09320 or YKL067W or EG10650

606. _RXN0_746_Afia
   Formate + GTP + PROTON cy => DGTP + CO2 + H2O  (cytosol)
   Genes: EG11417

607. _DGDPKIN_RXN_Afia
   DGDP + ATP <=> DGTP + ADP  (cytosol)
   Genes: HS04463 or HS00300 or AT4G09320 or YKL067W or EG10650 or EG10032

608. _1212_RXN_Afia
   Formate + Nicotinamide adenine dinucleotide => CO2 + Nicotinamide adenine dinucleotide - reduced  (cytosol)
   Genes: G-3266 or G-3262 or G-3261 or G-14998 or G-55053 or G-55054 or AT5G14780

609. _RXN_646_Afia
   Maleamate + H2O => Maleate + Ammonia  (cytosol)
   Genes: G-80469 or G1G01-4206 or G-43960 or G-43967

610. _MANNONOXIDOREDUCT_RXN_Afia
   D-Fructuronate + Nicotinamide adenine dinucleotide - reduced + PROTON cy <=> D-Mannonate + Nicotinamide adenine dinucleotide  (cytosol)
   Genes: G-15947 or EG20248

611. _MANNONDEHYDRAT_RXN_Afia
   D-Mannonate => H2O + 2-Dehydro-3-deoxy-D-gluconate  (cytosol)
   Genes: G-15948 or EG11066

612. _5412_RXN_Afia
   PROTON cy + Precorrin 8 <=> Hydrogenobyrinate  (cytosol)
   Genes: G-490

613. _13154_RXN_Afia
   Precorrin 6A + Nicotinamide adenine dinucleotide phosphate - reduced + PROTON cy <=> Precorrin 6B + Nicotinamide adenine dinucleotide phosphate  (cytosol)
   Genes: G-488

614. _R321_RXN_Afia
   Precorrin 3 A + O2 + Nicotinamide adenine dinucleotide - reduced + PROTON cy <=> Precorrin 3B + H2O + Nicotinamide adenine dinucleotide  (cytosol)
   Genes: G-510 or G-11340

615. _RXN_15006_Afia
   LysW-L-glutamate-5-phosphate + Nicotinamide adenine dinucleotide phosphate - reduced + PROTON cy => LysW-L-glutamate 5-semialdehyde + Nicotinamide adenine dinucleotide phosphate + Phosphate  (cytosol)
   Genes: G-17814

616. _RXN0_882_Afia
   2-C-methyl-D-erythritol 2,4-cyclodiphosphate + PROTON cy + 2 Reduced ferredoxin => 1-hydroxy-2-methyl-2-(E)-butenyl 4-diphosphate + 2 Oxidized ferredoxin + H2O  (cytosol)
   Genes: AT5G60600

617. _RXN_16632_Afia
   2E-11Z-icosa-2-11-dienoyl-ACPs + Nicotinamide adenine dinucleotide - reduced + PROTON cy <=> 11Z-icos-11-enoyl-ACPs + Nicotinamide adenine dinucleotide  (cytosol)
   Genes: G-44014

618. _RXN_16630_Afia
   11Z-3-oxo-icos-11-enoyl-ACPs + Nicotinamide adenine dinucleotide phosphate - reduced + PROTON cy <=> 3R-11Z-3-hydroxy-icos-11-enoyl-ACPs + Nicotinamide adenine dinucleotide phosphate  (cytosol)
   Genes: G-44013

619. _RXN_16631_Afia
   3R-11Z-3-hydroxy-icos-11-enoyl-ACPs <=> 2E-11Z-icosa-2-11-dienoyl-ACPs + H2O  (cytosol)
   Genes: G-44009

620. _RXN_16629_Afia
   Octadecenoyl-[acp] + Malonyl-[acyl-carrier protein] + PROTON cy <=> 11Z-3-oxo-icos-11-enoyl-ACPs + Acyl carrier protein + CO2  (cytosol)
   Genes: G-44012

621. _RXN_16625_Afia
   7Z-hexadec-7-enoyl-ACPs + Malonyl-[acyl-carrier protein] + PROTON cy <=> 9Z-3-oxo-octadec-9-enoyl-ACPs + Acyl carrier protein + CO2  (cytosol)
   Genes: G-44012

622. _RXN_16626_Afia
   9Z-3-oxo-octadec-9-enoyl-ACPs + Nicotinamide adenine dinucleotide phosphate - reduced + PROTON cy <=> 3R-9Z-3-hydroxy-octadec-9-enoyl-ACPs + Nicotinamide adenine dinucleotide phosphate  (cytosol)
   Genes: G-44013

623. _RXN_16627_Afia
   3R-9Z-3-hydroxy-octadec-9-enoyl-ACPs <=> 2E-9Z-octadeca-2-9-dienoyl-ACPs + H2O  (cytosol)
   Genes: G-44009

624. _RXN_16628_Afia
   2E-9Z-octadeca-2-9-dienoyl-ACPs + Nicotinamide adenine dinucleotide - reduced + PROTON cy <=> Octadecenoyl-[acp] + Nicotinamide adenine dinucleotide  (cytosol)
   Genes: G-44014

625. _RXN_16621_Afia
   5Z-tetradec-5-enoyl-ACPs + Malonyl-[acyl-carrier protein] + PROTON cy <=> 7Z-3-oxo-hexadec-7-enoyl-ACPs + Acyl carrier protein + CO2  (cytosol)
   Genes: G-44012

626. _RXN_16622_Afia
   7Z-3-oxo-hexadec-7-enoyl-ACPs + Nicotinamide adenine dinucleotide phosphate - reduced + PROTON cy <=> 3R-7Z-3-hydroxy-hexadec-7-enoyl-ACPs + Nicotinamide adenine dinucleotide phosphate  (cytosol)
   Genes: G-44013

627. _RXN_16623_Afia
   3R-7Z-3-hydroxy-hexadec-7-enoyl-ACPs <=> 2E-7Z-hexadeca-2-7-dienoyl-ACPs + H2O  (cytosol)
   Genes: G-44009

628. _RXN_16624_Afia
   2E-7Z-hexadeca-2-7-dienoyl-ACPs + Nicotinamide adenine dinucleotide - reduced + PROTON cy <=> 7Z-hexadec-7-enoyl-ACPs + Nicotinamide adenine dinucleotide  (cytosol)
   Genes: G-44014

629. _RXN_16615_Afia
   3Z-dodec-3-enoyl-ACPs + Malonyl-[acyl-carrier protein] + PROTON cy <=> 5Z-3-oxo-tetradec-5-enoyl-ACPs + Acyl carrier protein + CO2  (cytosol)
   Genes: G-44012

630. _RXN_16616_Afia
   5Z-3-oxo-tetradec-5-enoyl-ACPs + Nicotinamide adenine dinucleotide phosphate - reduced + PROTON cy <=> 3R-5Z-3-hydroxy-tetradec-5-enoyl-ACPs + Nicotinamide adenine dinucleotide phosphate  (cytosol)
   Genes: G-44013

631. _RXN_16619_Afia
   3R-5Z-3-hydroxy-tetradec-5-enoyl-ACPs <=> 2E-5Z-tetradeca-2-5-dienoyl-ACPs + H2O  (cytosol)
   Genes: G-44009

632. _RXN_16620_Afia
   2E-5Z-tetradeca-2-5-dienoyl-ACPs + Nicotinamide adenine dinucleotide - reduced + PROTON cy <=> 5Z-tetradec-5-enoyl-ACPs + Nicotinamide adenine dinucleotide  (cytosol)
   Genes: G-44014

633. _RXN1G_4143_Afia
   a trans-keto-C61-meroacyl-[acp] + ATP + H2O <=> CPD1G-408 + Diphosphate + Acyl carrier protein  (cytosol)
   Genes: G185E-8097

634. _RXN1G_4142_Afia
   a cis-keto-C60-meroacyl-[acp] + ATP + H2O <=> CPD1G-360 + Diphosphate + Acyl carrier protein  (cytosol)
   Genes: G185E-8097

635. _RXN1G_4141_Afia
   a trans-methoxy-C60-meroacyl-[acp] + ATP + H2O <=> CPD1G-252 + Diphosphate + Acyl carrier protein  (cytosol)
   Genes: G185E-8097

636. _RXN1G_4140_Afia
   a cis-methoxy-C59-meroacyl-[acp] + ATP + H2O <=> CPD1G-204 + Diphosphate + Acyl carrier protein  (cytosol)
   Genes: G185E-8097

637. _RXN1G_3993_Afia
   a C52-alpha-meroacyl-[acp] + ATP + H2O <=> CPD1G-124 + Diphosphate + Acyl carrier protein  (cytosol)
   Genes: G185E-8097

638. _RXN1G_582_Afia
   a cis,cis-delta19-37-C56:2-[acp] + Malonyl-[acyl-carrier protein] + PROTON cy <=> a cis,cis-delta21,39-3-oxo-C58:2-[acp] + Acyl carrier protein + CO2  (cytosol)
   Genes: G185E-6462

639. _RXN1G_374_Afia
   a cis,cis-delta17,35-C54:2-[acp] + Malonyl-[acyl-carrier protein] + PROTON cy <=> a cis,cis-delta19,37-3-oxo-C56:2-[acp] + Acyl carrier protein + CO2  (cytosol)
   Genes: G185E-6462

640. _RXN1G_1212_Afia
   a cis,cis-delta13,31-C50:2-[acp] + Malonyl-[acyl-carrier protein] + PROTON cy <=> a cis,cis-delta15,33-3-oxo-C52:2-[acp] + Acyl carrier protein + CO2  (cytosol)
   Genes: G185E-6462

641. _RXN1G_1015_Afia
   a cis,cis-delta11,29-C48:2-[acp] + Malonyl-[acyl-carrier protein] + PROTON cy <=> a cis,cis-delta13,31-3-oxo-C50:2-[acp] + Acyl carrier protein + CO2  (cytosol)
   Genes: G185E-6462

642. _RXN1G_818_Afia
   a cis,cis-delta9,27-C46:2-[acp] + Malonyl-[acyl-carrier protein] + PROTON cy <=> a cis,cis-delta11,29-3-oxo-C48:2-[acp] + Acyl carrier protein + CO2  (cytosol)
   Genes: G185E-6462

643. _RXN1G_557_Afia
   a cis,cis-delta7,25-C44:2-[acp] + Malonyl-[acyl-carrier protein] + PROTON cy <=> a cis,cis-delta9,27-3-oxo-C46:2-[acp] + Acyl carrier protein + CO2  (cytosol)
   Genes: G185E-6462

644. _RXN1G_334_Afia
   a cis,cis-delta5,23-C42:2-[acp] + Malonyl-[acyl-carrier protein] + PROTON cy <=> a cis,cis-delta7,25-3-oxo-C44:2-[acp] + Acyl carrier protein + CO2  (cytosol)
   Genes: G185E-6462

645. _RXN1G_79_Afia
   a cis,cis-delta3,21-C40:2-[acp] + Malonyl-[acyl-carrier protein] + PROTON cy <=> a cis,cis-delta5,23-3-oxo-C42:2-[acp] + Acyl carrier protein + CO2  (cytosol)
   Genes: G185E-6462

646. _RXN1G_883_Afia
   a cis,cis-delta17,29-C48:2-[acp] + Malonyl-[acyl-carrier protein] + PROTON cy <=> a cis,cis-delta19,31-3-oxo-C50:2-[acp] + Acyl carrier protein + CO2  (cytosol)
   Genes: G185E-6462

647. _RXN1G_660_Afia
   a cis,cis-delta15,27-C46:2-[acp] + Malonyl-[acyl-carrier protein] + PROTON cy <=> a cis,cis-delta17,29-3-oxo-C48:2-[acp] + Acyl carrier protein + CO2  (cytosol)
   Genes: G185E-6462

648. _RXN1G_424_Afia
   a cis,cis-delta13,25-C44:2-[acp] + Malonyl-[acyl-carrier protein] + PROTON cy <=> a cis,cis-delta15,27-3-oxo-C46:2-[acp] + Acyl carrier protein + CO2  (cytosol)
   Genes: G185E-6462

649. _RXN1G_32_Afia
   a cis,cis-delta11,23-C42:2-[acp] + Malonyl-[acyl-carrier protein] + PROTON cy <=> a cis,cis-delta13,25-3-oxo-C44:2-[acp] + Acyl carrier protein + CO2  (cytosol)
   Genes: G185E-6462

650. _RXN1G_580_Afia
   a cis,cis-delta9,21-C40:2-[acp] + Malonyl-[acyl-carrier protein] + PROTON cy <=> a cis,cis-delta11,23-3-oxo-C42:2-[acp] + Acyl carrier protein + CO2  (cytosol)
   Genes: G185E-6462

651. _RXN1G_172_Afia
   a cis,cis-delta7,19-C38:2-[acp] + Malonyl-[acyl-carrier protein] + PROTON cy <=> a cis,cis-delta9,21-3-oxo-C40:2-[acp] + Acyl carrier protein + CO2  (cytosol)
   Genes: G185E-6462

652. _RXN1G_89_Afia
   a cis,cis-delta5,17-C36:2-[acp] + Malonyl-[acyl-carrier protein] + PROTON cy <=> a cis,cis-delta7,19-3-oxo-C38:2-[acp] + Acyl carrier protein + CO2  (cytosol)
   Genes: G185E-6462

653. _RXN1G_202_Afia
   a cis,cis-delta3,15-C34:2-[acp] + Malonyl-[acyl-carrier protein] + PROTON cy <=> a cis,cis-delta5,17-3-oxo-C36:2-[acp] + Acyl carrier protein + CO2  (cytosol)
   Genes: G185E-6462

654. _RXN1G_132_Afia
   a cis-delta19-C38:1-[acp] + Malonyl-[acyl-carrier protein] + PROTON cy <=> a cis-delta21-3-oxo-C40:1-[acp] + Acyl carrier protein + CO2  (cytosol)
   Genes: G185E-6461

655. _RXN1G_1003_Afia
   a cis-delta17-C36:1-[acp] + Malonyl-[acyl-carrier protein] + PROTON cy <=> a cis-delta19-3-oxo-C38:1-[acp] + Acyl carrier protein + CO2  (cytosol)
   Genes: G185E-6461

656. _RXN1G_840_Afia
   a cis-delta15-C34:1-[acp] + Malonyl-[acyl-carrier protein] + PROTON cy <=> a cis-delta17-3-oxo-C36:1-[acp] + Acyl carrier protein + CO2  (cytosol)
   Genes: G185E-6461

657. _RXN1G_324_Afia
   a cis-delta13-C32:1-[acp] + Malonyl-[acyl-carrier protein] + PROTON cy <=> a cis-delta15-3-oxo-C34:1-[acp] + Acyl carrier protein + CO2  (cytosol)
   Genes: G185E-6461

658. _RXN1G_236_Afia
   a cis-delta11-C30:1-[acp] + Malonyl-[acyl-carrier protein] + PROTON cy <=> a cis-delta13-3-oxo-C32:1-[acp] + Acyl carrier protein + CO2  (cytosol)
   Genes: G185E-6461

659. _RXN1G_138_Afia
   a cis-delta9-C28:1-[acp] + Malonyl-[acyl-carrier protein] + PROTON cy <=> a cis-delta11-3-oxo-C30:1-[acp] + Acyl carrier protein + CO2  (cytosol)
   Genes: G185E-6461

660. _RXN1G_218_Afia
   a cis-delta7-C26:1-[acp] + Malonyl-[acyl-carrier protein] + PROTON cy <=> a cis-delta9-3-oxo-C28:1-[acp] + Acyl carrier protein + CO2  (cytosol)
   Genes: G185E-6461

661. _RXN1G_306_Afia
   a cis-delta5-C24:1-[acp] + Malonyl-[acyl-carrier protein] + PROTON cy <=> a cis-delta7-3-oxo-C26:1-[acp] + Acyl carrier protein + CO2  (cytosol)
   Genes: G185E-6461

662. _RXN1G_536_Afia
   Cerotoyl-ACPs + Coenzyme A <=> 3'-phosphoadenosine 5'-{3-[(3R)-3-hydroxy-2,2-dimethyl-4-oxo-4-{[3-({2-[(hexacosanoyl)sulfanyl]ethyl}amino)-3-oxopropyl]amino}butyl] dihydrogen diphosphate} + Acyl carrier protein  (cytosol)
   Genes: G185E-6762

663. _MALONYL_COA_ACP_TRANSACYL_RXN_Afia
   Malonyl-CoA + Acyl carrier protein <=> Coenzyme A + Malonyl-[acyl-carrier protein]  (cytosol)
   Genes: G-8321 or G185E-6458 or YOR221C or HS02028 or G-58735 or EG11317

664. _RXN1G_94_Afia
   a cis,cis-delta15,33-C52:2-[acp] + Malonyl-[acyl-carrier protein] + PROTON cy => a cis,cis-delta17,35-3-oxo-C54:2-[acp] + Acyl carrier protein + CO2  (cytosol)
   Genes: G185E-6462

665. _RXN_9549_Afia
   Palmitoyl-ACP (n-C16:0ACP) + H2O <=> Hexadecanoate (n-C16:0) + Acyl carrier protein + PROTON cy  (cytosol)

666. _RXN_9531_Afia
   Decanoyl-ACP (n-C10:0ACP) + Malonyl-[acyl-carrier protein] + PROTON cy <=> 3-Oxododecanoyl-[acyl-carrier protein] + CO2 + Acyl carrier protein  (cytosol)
   Genes: AT5G46290 or G185E-6762 or EG10274

667. _RXN_9532_Afia
   3-Oxododecanoyl-[acyl-carrier protein] + Nicotinamide adenine dinucleotide phosphate - reduced + PROTON cy <=> (R)-3-Hydroxydodecanoyl-[acyl-carrier protein] + Nicotinamide adenine dinucleotide phosphate  (cytosol)
   Genes: AT1G24360 or G185E-6762 or HS03575 or HS07256

668. _RXN_9533_Afia
   (R)-3-Hydroxydodecanoyl-[acyl-carrier protein] <=> Trans-Dodec-2-enoyl-[acyl-carrier protein] + H2O  (cytosol)
   Genes: G185E-6762 or G-44009 or G66-33210 or EG11284

669. _RXN_16614_Afia
   Trans-Dodec-2-enoyl-[acyl-carrier protein] <=> 3Z-dodec-3-enoyl-ACPs  (cytosol)
   Genes: G-44009

670. _RXN_9661_Afia
   Trans-Dodec-2-enoyl-[acyl-carrier protein] + Nicotinamide adenine dinucleotide - reduced + PROTON cy <=> Dodecanoyl-ACP (n-C12:0ACP) + Nicotinamide adenine dinucleotide  (cytosol)
   Genes: G-10792 or G185E-6762 or EG11528

671. _RXN_9535_Afia
   Dodecanoyl-ACP (n-C12:0ACP) + Malonyl-[acyl-carrier protein] + PROTON cy <=> 3-Oxotetradecanoyl-[acyl-carrier protein] + CO2 + Acyl carrier protein  (cytosol)
   Genes: AT5G46290 or G185E-6762 or EG10274

672. _RXN_9536_Afia
   3-Oxotetradecanoyl-[acyl-carrier protein] + Nicotinamide adenine dinucleotide phosphate - reduced + PROTON cy <=> (R)-3-Hydroxytetradecanoyl-[acyl-carrier protein] + Nicotinamide adenine dinucleotide phosphate  (cytosol)
   Genes: AT1G24360 or G185E-6762 or HS03575 or HS07256

673. _RXN_9537_Afia
   (R)-3-Hydroxytetradecanoyl-[acyl-carrier protein] <=> Trans-Tetradec-2-enoyl-[acyl-carrier protein] + H2O  (cytosol)
   Genes: G185E-6762 or G66-33210 or EG11284

674. _RXN_9662_Afia
   Trans-Tetradec-2-enoyl-[acyl-carrier protein] + Nicotinamide adenine dinucleotide - reduced + PROTON cy <=> Myristoyl-[acyl-carrier protein] + Nicotinamide adenine dinucleotide  (cytosol)
   Genes: G-10792 or G185E-6762 or EG11528

675. _RXN_9539_Afia
   Myristoyl-[acyl-carrier protein] + Malonyl-[acyl-carrier protein] + PROTON cy <=> 3-Oxohexadecanoyl-[acyl-carrier protein] + CO2 + Acyl carrier protein  (cytosol)
   Genes: AT5G46290 or G185E-6762 or EG10274

676. _RXN_9540_Afia
   3-Oxohexadecanoyl-[acyl-carrier protein] + Nicotinamide adenine dinucleotide phosphate - reduced + PROTON cy <=> R-3-Hydroxypalmitoyl-ACPs + Nicotinamide adenine dinucleotide phosphate  (cytosol)
   Genes: AT1G24360 or G185E-6762

677. _4_2_1_61_RXN_Afia
   R-3-Hydroxypalmitoyl-ACPs <=> H2O + Trans-Hexadec-2-enoyl-[acyl-carrier protein]  (cytosol)
   Genes: G185E-6762 or EG11284

678. _RXN_9663_Afia
   Trans-Hexadec-2-enoyl-[acyl-carrier protein] + Nicotinamide adenine dinucleotide - reduced + PROTON cy <=> Palmitoyl-ACP (n-C16:0ACP) + Nicotinamide adenine dinucleotide  (cytosol)
   Genes: G-10792 or G185E-6762 or EG11528

679. _RXN_9516_Afia
   Butyryl-ACP (n-C4:0ACP) + Malonyl-[acyl-carrier protein] + PROTON cy <=> 3-Oxohexanoyl-[acyl-carrier protein] + CO2 + Acyl carrier protein  (cytosol)
   Genes: AT5G46290 or G185E-6762 or EG10274

680. _RXN_9518_Afia
   3-Oxohexanoyl-[acyl-carrier protein] + Nicotinamide adenine dinucleotide phosphate - reduced + PROTON cy <=> (R)-3-Hydroxyhexanoyl-[acyl-carrier protein] + Nicotinamide adenine dinucleotide phosphate  (cytosol)
   Genes: AT1G24360 or G185E-6762 or HS03575 or HS07256

681. _RXN_9520_Afia
   (R)-3-Hydroxyhexanoyl-[acyl-carrier protein] <=> Trans-Hex-2-enoyl-[acyl-carrier protein] + H2O  (cytosol)
   Genes: G185E-6762 or G66-33210 or EG11284

682. _RXN_9658_Afia
   Trans-Hex-2-enoyl-[acyl-carrier protein] + Nicotinamide adenine dinucleotide - reduced + PROTON cy <=> Hexanoyl-ACP (n-C6:0ACP) + Nicotinamide adenine dinucleotide  (cytosol)
   Genes: G-10792 or G185E-6762 or EG11528

683. _RXN_9523_Afia
   Hexanoyl-ACP (n-C6:0ACP) + Malonyl-[acyl-carrier protein] + PROTON cy <=> 3-Oxooctanoyl-[acyl-carrier protein] + CO2 + Acyl carrier protein  (cytosol)
   Genes: AT5G46290 or G185E-6762 or EG10274

684. _RXN_9524_Afia
   3-Oxooctanoyl-[acyl-carrier protein] + Nicotinamide adenine dinucleotide phosphate - reduced + PROTON cy <=> (R)-3-Hydroxyoctanoyl-[acyl-carrier protein] + Nicotinamide adenine dinucleotide phosphate  (cytosol)
   Genes: AT1G24360 or G185E-6762 or HS03575 or HS07256

685. _4_2_1_59_RXN_Afia
   (R)-3-Hydroxyoctanoyl-[acyl-carrier protein] <=> Trans-Oct-2-enoyl-[acyl-carrier protein] + H2O  (cytosol)
   Genes: G185E-6762 or G66-33210 or EG11284

686. _RXN_9659_Afia
   Trans-Oct-2-enoyl-[acyl-carrier protein] + Nicotinamide adenine dinucleotide - reduced + PROTON cy <=> Octanoyl-ACP (n-C8:0ACP) + Nicotinamide adenine dinucleotide  (cytosol)
   Genes: G-10792 or G185E-6762 or EG11528

687. _RXN_9527_Afia
   Octanoyl-ACP (n-C8:0ACP) + Malonyl-[acyl-carrier protein] + PROTON cy <=> 3-Oxodecanoyl-[acyl-carrier protein] + CO2 + Acyl carrier protein  (cytosol)
   Genes: AT5G46290 or G185E-6762 or EG10274

688. _RXN_9623_Afia
   Hexadecanoate (n-C16:0) + Coenzyme A + ATP <=> Palmitoyl-CoA (n-C16:0CoA) + Diphosphate + AMP  (cytosol)
   Genes: HS07766 or HS06695

689. _ACYL_COA_DEHYDROGENASE_NADP__RXN_Afia
   Palmitoyl-CoA (n-C16:0CoA) => Acyl-CoA  (cytosol)

690. _RXN0_4342_Afia
   PROTON cy + 1-O-phosphonato-D-glycero-beta-D-manno-heptopyranose + ATP <=> ADP-D-glycero-D-manno-heptose + Diphosphate  (cytosol)
   Genes: G7590

691. _51320_RXN_Afia
   ADP-D-glycero-D-manno-heptose <=> ADP-L-glycero-D-manno-heptose  (cytosol)
   Genes: EG10838

692. _RXN0_4341_Afia
   D-Glycero-D-manno-heptose 7-phosphate + ATP <=> PROTON cy + (5R)-5-[(1R)-1-hydroxy-2-(phosphonooxy)ethyl]-1-O-phosphono-beta-D-lyxopyranose + ADP  (cytosol)
   Genes: G7590

693. _RXN0_4361_Afia
   (5R)-5-[(1R)-1-hydroxy-2-(phosphonooxy)ethyl]-1-O-phosphono-beta-D-lyxopyranose + H2O => 1-O-phosphonato-D-glycero-beta-D-manno-heptopyranose + Phosphate  (cytosol)
   Genes: EG11736

694. _NAG1P_URIDYLTRANS_RXN_Afia
   UTP + 1-(N-acetyl-alpha-D-glucosamine) phosphate + PROTON cy <=> UDP-N-acetyl-D-glucosamine + Diphosphate  (cytosol)
   Genes: YDL103C or G-10033 or G-14920 or AT2G35020 or G-58749 or EG11198

695. _UDPNACETYLGLUCOSAMENOLPYRTRANS_RXN_Afia
   UDP-N-acetyl-D-glucosamine + Phosphoenolpyruvate <=> BEGZZYPUNCJHKP-DBYWSUQTSA-K + Phosphate  (cytosol)
   Genes: G185E-5489 or G-11844 or G-11845 or EG11358

696. _UDPGLCNACEPIM_RXN_Afia
   UDP-N-acetyl-D-glucosamine <=> LFTYTUAZOPRMMI-ZYQOOJPVSA-L  (cytosol)
   Genes: BSU35660 or G-44666 or G-44682 or EG11451

697. _UDPMANNACADEHYDROG_RXN_Afia
   2 Nicotinamide adenine dinucleotide + LFTYTUAZOPRMMI-ZYQOOJPVSA-L + H2O <=> 2 Nicotinamide adenine dinucleotide - reduced + 3 PROTON cy + DZOGQXKQLXAPND-XHUKORKBSA-K  (cytosol)
   Genes: EG11452

698. _231157_RXN_Afia
   Acetyl-CoA + D-Glucosamine 1-phosphate <=> 1-(N-acetyl-alpha-D-glucosamine) phosphate + Coenzyme A + PROTON cy  (cytosol)
   Genes: G-58749 or EG11198

699. _RXN0_4621_Afia
   (2R)-2-{[(1R,2S,3R,4R,5R)-4-(acetylamino)-2-hydroxy-6,8-dioxabicyclo[3.2.1]oct-3-yl]oxy}propanoic acid + ATP + H2O <=> PROTON cy + N-acetylmuramate 6-phosphate + ADP  (cytosol)
   Genes: G-55107 or G6880